EMBL GEMs Slackia exigua ATCC 700122: genome-scale metabolic model of Slackia exigua ATCC 700122
Built automatically with CarveMe from the RefSeq genome (Machado et al. 2018, PMID 30192979).

The model has 1055 reactions, 816 metabolites and 385 genes. Metabolites by compartment: cytosol 621, extracellular space 102, periplasm 93.
The model file names no subsystems; reactions are grouped by the subsystem or pathway that their identifiers have in BiGG, VMH, KEGG or MetaCyc, so a group may be only a fragment of its pathway.

Subsystems (reactions, genes):
- Exchange and demand reactions: 105, 0
- Glycerophospholipid metabolism: 97, 8
- Cofactor and Prosthetic Group Biosynthesis: 96, 70
- Cell Envelope Biosynthesis: 91, 27
- Transport, Inner Membrane: 70, 17
- Nucleotide Salvage Pathway: 62, 31
- Transport: 51, 44
- Membrane Lipid Metabolism: 45, 10
- Alternate Carbon Metabolism: 44, 21
- Transport, extracellular: 31, 14
- Inorganic Ion Transport and Metabolism: 24, 6
- Transport, Outer Membrane Porin: 20, 0
- Purine and Pyrimidine Biosynthesis: 20, 18
- Methionine Metabolism: 17, 7
- Tyrosine, Tryptophan, and Phenylalanine Metabolism: 17, 17
- Arginine and proline metabolism: 16, 16
- Valine, leucine, and isoleucine metabolism: 15, 11
- Reactions with no subsystem: 15, 13
- Amino acids and related molecules: 14, 10
- Glycolysis / Gluconeogenesis: 13, 11
- Threonine and Lysine Metabolism: 13, 10
- Histidine metabolism: 9, 10
- Folate Metabolism: 9, 7
- PHAs Metabolism: 8, 0
- Citric Acid Cycle: 8, 6
- Oxidative Phosphorylation: 8, 10
- Alanine and Aspartate Metabolism: 7, 7
- Pentose phosphate pathway: 6, 5
- Pyruvate metabolism: 5, 4
- Cysteine Metabolism: 5, 5
- Glycine and Serine Metabolism: 5, 4
- Glutamate metabolism: 5, 4
- Methylglyoxal Metabolism: 5, 3
- 4 hydroxyphenylacetate catabolism: 4, 1
- Nucleotide Metabolism: 4, 4
- Energy Metabolism: 4, 4
- Anaplerotic Reactions: 4, 3
- Amino Acid Metabolism: 4, 6
- Tyrosine metabolism: 3, 1
- Fatty Acid Degradation: 3, 3
- Lysine biosynthesis: 3, 2
- Sulfur metabolism: 3, 0
- Butanoate metabolism: 3, 1
- Membrane Metabolism: 3, 1
- Fatty Acid Metabolism: 3, 0
- Glyoxylate Metabolism: 3, 1
- Glycine, serine, alanine, and threonine metabolism: 3, 2
- Lipids: 2, 2
- Tryptophan metabolism: 2, 1
- Aromatic Compound degradation: 2, 0
- Pyrimidine metabolism: 2, 2
- Purine metabolism: 2, 1
- Folate biosynthesis: 2, 1
- Polyprenyl Metabolism: 2, 1
- Fatty acid activation: 2, 1
- Fructose and mannose metabolism: 2, 3
- Nitrite metabolism: 2, 2
- Central Metabolism: 2, 1
- Vitamins and Cofactor Biosynthesis: 2, 3
- Biomass and maintenance functions: 2, 3
- Respiration: 2, 2
- Aminosugars metabolism: 1, 1
- Nucleotides: 1, 1
- IMP Biosynthesis: 1, 1
- 1 2 Propanediol Catabolism: 1, 0
- ARG transport: 1, 1
- Alternate Carbon and Nitrogen source, Amines and Polyamines Metabolism: 1, 0
- Coenzymes and prosthetic groups: 1, 0
- Nitrogen metabolism: 1, 1
- Other Amino Acid Metabolism: 1, 1
- Redox Metabolism: 1, 0
- Wood Ljungadhl Pathway: 1, 1
- Transport, Outer Membrane: 1, 0
- Galactose metabolism: 1, 0
- Calvin cycle/Pentose phosphate pathway: 1, 0
- Photosynthesis: 1, 1
- Nicotinate and nicotinamide metabolism: 1, 1
- NAD Metabolism: 1, 0
- Nitrate Reduction Pathway: 1, 0
- TCA cycle: 1, 3
- CoA Biosynthesis: 1, 1
- Nucleotides and nucleic acids: 1, 1
- Vitamin B6 metabolism: 1, 1
- Oxidoreduction of electron transfer metabolites: 1, 0
- Thiamine metabolism: 1, 0

Biomass reaction Biomass reaction: 0.000215957 10-Formyltetrahydrofolate + 0.497466 L-Alanine + 0.000215957 S-Adenosyl-L-methionine + 0.286451 L-Arginine + 0.233442 L-Asparagine + 0.233442 L-Aspartate + 52.4155 ATP + 0.00504062 Calcium + 0.00504062 Chloride + 0.000557809 Coenzyme A + 9.68419e-05 Co2+ + 0.129292 CTP + 0.000686609 Cu2+ + 0.0886878 L-Cysteine + 0.0253397 DATP + 0.0261638 DCTP + 0.0261638 DGTP + 0.0253397 DTTP + 0.000215957 Flavin adenine dinucleotide oxidized + 0.00650293 Fe2+ + 0.00756142 Fe3+ + 0.254849 L-Glutamine + 0.254849 L-Glutamate + 0.59329 Glycine + 0.208303 GTP + 47.0666 H2O + 0.0917461 L-Histidine + 0.281354 L-Isoleucine + 0.189029 Potassium + 0.436303 L-Leucine + 0.332324 L-Lysine + 0.148832 L-Methionine + 0.00840103 Magnesium + 0.000215957 5,10-Methylenetetrahydrofolate + 0.000669178 Mn2+ + 9.68419e-05 Menaquinol 8 + 0.00177318 Nicotinamide adenine dinucleotide + 0.000432883 Nicotinamide adenine dinucleotide phosphate + 0.179414 L-Phenylalanine + 0.214074 L-Proline + 0.000215957 Pyridoxal 5'-phosphate + 0.000215957 Riboflavin + 0.208977 L-Serine + 0.004201 Sulfate + 0.000215957 5,6,7,8-Tetrahydrofolate + 0.000215957 Thiamine diphosphate + 0.245675 L-Threonine + 0.0550478 L-Tryptophan + 0.133541 L-Tyrosine + 0.0968419 Undecaprenyl-diphospho-N-acetylmuramoyl-(N-acetylglucosamine)-L-ala-D-glu-meso-2,6-diaminopimeloyl-D-ala-D-ala + 0.139553 UTP + 0.409798 L-Valine + 0.000330231 Zinc => 52.2462 ADP + 52.2462 H+ + 52.242 Phosphate + 0.749462 Diphosphate